Cardiolipin Biosynthesis CL(a-13:0/i-17:0/i-18:0/i-20:0)[rac] (PW471293)

Organism: Homo sapiens
Category: Metabolic

Description
Cardiolipin (CL) is an important component of the inner mitochondrial membrane where it constitutes about 20% of the total lipid composition. It is essential for the optimal function of numerous enzymes that are involved in mitochondrial energy metabolism (Wikipedia). Cardiolipin biosynthesis occurs mainly in the mitochondria, but there also exists an alternative synthesis route for CDP-diacylglycerol that takes place in the endoplasmic reticulum. This second route may supplement this pathway. All membrane-localized enzymes are coloured dark green in the image. First, dihydroxyacetone phosphate (or glycerone phosphate) from glycolysis is used by the cytosolic enzyme glycerol-3-phosphate dehydrogenase [NAD(+)] to synthesize sn-glycerol 3-phosphate. Second, the mitochondrial outer membrane enzyme glycerol-3-phosphate acyltransferase esterifies an acyl-group to the sn-1 position of sn-glycerol 3-phosphate to form 1-acyl-sn-glycerol 3-phosphate (lysophosphatidic acid or LPA). Third, the enzyme 1-acyl-sn-glycerol-3-phosphate acyltransferase converts LPA into phosphatidic acid (PA or 1,2-diacyl-sn-glycerol 3-phosphate) by esterifying an acyl-group to the sn-2 position of the glycerol backbone. PA is then transferred to the inner mitochondrial membrane to continue cardiolipin synthesis. Fourth, magnesium-dependent phosphatidate cytidylyltransferase catalyzes the conversion of PA into CDP-diacylglycerol. Fifth, CDP-diacylglycerol--glycerol-3-phosphate 3-phosphatidyltransferase synthesizes phosphatidylglycerophosphate (PGP). Sixth, phosphatidylglycerophosphatase and protein-tyrosine phosphatase dephosphorylates PGP to form phosphatidylglycerol (PG). Last, cardiolipin synthase catalyzes the synthesis of cardiolipin by transferring a phosphatidyl group from a second CDP-diacylglycerol to PG. It requires a divalent metal cation cofactor.

Reactions among these elements
1. Dihydroxyacetone phosphate + NADH => Glycerol 3-phosphate + NAD; catalysed by Glycerol-3-phosphate dehydrogenase [NAD(+)], cytoplasmic (GPD1)
2. Anteisotridecanoyl-CoA + Glycerol 3-phosphate => Coenzyme A + LysoPA(a-13:0/0:0); catalysed by Glycerol-3-phosphate acyltransferase (GPAM)
3. LysoPA(a-13:0/0:0) + Isoheptadecanoyl-CoA => PA(a-13:0/i-17:0) + Coenzyme A; catalysed by 1-Acyl-sn-glycerol-3-phosphate acyltransferase epsilon (AGPAT5)
4. Cytidine triphosphate + PA(a-13:0/i-17:0) => Pyrophosphate + CDP-DG(a-13:0/i-17:0); catalysed by Phosphatidate cytidylyltransferase 2 (CDS2)
5. CDP-DG(a-13:0/i-17:0) + Glycerol 3-phosphate => PGP(a-13:0/i-17:0) + Cytidine monophosphate; catalysed by CDP-diacylglycerol--glycerol-3-phosphate 3-phosphatidyltransferase, mitochondrial (PGS1)

Proteins
Glycerol-3-phosphate dehydrogenase [NAD(+)], cytoplasmic (GPD1, P21695); 1-Acyl-sn-glycerol-3-phosphate acyltransferase epsilon (AGPAT5, Q9NUQ2); Phosphatidate cytidylyltransferase 2 (CDS2, O95674); CDP-diacylglycerol--glycerol-3-phosphate 3-phosphatidyltransferase, mitochondrial (PGS1, Q32NB8); Phosphatidylglycerophosphatase and protein-tyrosine phosphatase 1 (PTPMT1, Q8WUK0); Cardiolipin synthase (CRLS1, Q9UJA2); Glycerol-3-phosphate acyltransferase

Genes in the diagram
GPAM

Metabolites
Anteisotridecanoyl-CoA; CDP-DG(a-13:0/i-17:0); CDP-DG(i-18:0/i-20:0); Coenzyme A; Cytidine monophosphate; Cytidine triphosphate; Dihydroxyacetone phosphate; Glycerol 3-phosphate; Hydrogen Ion; Isoheptadecanoyl-CoA; LysoPA(a-13:0/0:0); NAD; NADH; PA(a-13:0/i-17:0); PG(16:0/16:0); PGP(a-13:0/i-17:0); Phosphate; Pyrophosphate; Water

References
PMID 16678169, PMID 21173190, PMID 22409430, PMID 18238778, PMID 16460752